Organism: Bos taurus
Category: Metabolic

Summary:
A triglyceride (TG, triacylglycerol, TAG, or triacylglyceride) is an ester derived from glycerol and three fatty acids. Triglycerides are the main constituents of body fat in humans and other animals, as well as vegetable fat. They are also present in the blood to enable the bidirectional transference of adipose fat and blood glucose from the liver, and are a major component of human skin oils (Wikipedia). De novo biosynthesis of triglycerides is also known as the phosphatidic acid pathway, and it is mainly associated with the liver and adipose tissue. All membrane-localized enzymes are coloured dark green in the image. First, dihydroxyacetone phosphate (or glycerone phosphate) from glycolysis is used by the cytosolic enzyme glycerol-3-phosphate dehydrogenase [NAD(+)] to synthesize sn-glycerol 3-phosphate. Second, the mitochondrial outer membrane enzyme glycerol-3-phosphate acyltransferase esterifies an acyl-group to the sn-1 position of sn-glycerol 3-phosphate to form 1-acyl-sn-glycerol 3-phosphate (lysophosphatidic acid or LPA). The next three steps are localized to the endoplasmic reticulum membrane. The enzyme 1-acyl-sn-glycerol-3-phosphate acyltransferase converts LPA into phosphatidic acid (1,2-diacyl-sn-glycerol 3-phosphate) by esterifying an acyl-group to the sn-2 position of the glycerol backbone. Next, magnesium-dependent phosphatidate phosphatase catalyzes the conversion of phosphatidic acid into diacylglycerol. Last, the enzyme diacylglycerol O-acyltransferase synthesizes triacylglycerol from diacylglycerol and a fatty acyl-CoA.

Reactions:
1. NADH + Dihydroxyacetone phosphate + Hydrogen Ion => NAD + Glycerol 3-phosphate; catalysed by Glycerol-3-phosphate dehydrogenase [NAD(+)], cytoplasmic (GPD1)
2. Octanoyl-CoA + Glycerol 3-phosphate => Coenzyme A + LPA(8:0/0:0); catalysed by Dihydroxyacetone phosphate acyltransferase (GNPAT)
3. Transport: LPA(8:0/0:0) [Mitochondrial Outer Membrane] => LPA(8:0/0:0) [Endoplasmic Reticulum Membrane]
4. LPA(8:0/0:0) + Heptadecanoyl-CoA => Coenzyme A + PA(8:0/17:0); catalysed by 1-acyl-sn-glycerol-3-phosphate acyltransferase alpha (AGPAT1)
5. Water + PA(8:0/17:0) => Phosphate + DG(8:0/17:0/0:0); catalysed by Lipin 1 (LPIN1)
6. Isoeicosanoyl-CoA + DG(8:0/17:0/0:0) => Coenzyme A + TG(8:0/17:0/i-20:0); catalysed by Diacylglycerol O-acyltransferase 1 (DGAT1)

Linked pathways:
Glycolysis via Dihydroxyacetone phosphate

Proteins:
Glycerol-3-phosphate dehydrogenase [NAD(+)], cytoplasmic (GPD1, Q5EA88); Dihydroxyacetone phosphate acyltransferase (GNPAT, A4IF87); Lipin 1 (LPIN1, E1BPE8); Diacylglycerol O-acyltransferase 1 (DGAT1, Q8MK44); 1-acyl-sn-glycerol-3-phosphate acyltransferase alpha (AGPAT1, Q95JH2)

Metabolites:
Coenzyme A; DG(8:0/17:0/0:0); Dihydroxyacetone phosphate; Glycerol 3-phosphate; Heptadecanoyl-CoA; Hydrogen Ion; Isoeicosanoyl-CoA; LPA(8:0/0:0); NAD; NADH; Octanoyl-CoA; PA(8:0/17:0); Phosphate; TG(8:0/17:0/i-20:0); Water

Pathway: De Novo Triacylglycerol Biosynthesis TG(8:0/17:0/i-20:0) (SMP0110164, PW111207)